Bifidobacterium longum NCC2705 (yash-yadav-official/Community_FastSL): Galactose metabolism
Organism: Bifidobacterium longum NCC2705
6 reactions and 10 genes.

1. b-galactosidase, EC 3.2.1.23
   Water + Lactose → D-Galactose + D-glucose  (cytoplasm)
   Genes: 206672.9.peg.1829 or (206672.9.peg.678 and 206672.9.peg.680) or 206672.9.peg.878 or 206672.9.peg.994

2. Galactokinase, EC 2.7.1.6
   ATP + D-Galactose → ADP + (2R,3R,4S,5R,6R)-3,4,5-trihydroxy-6-(hydroxymethyl)oxan-2-yl phosphate + proton  (cytoplasm)
   Genes: 206672.9.peg.926

3. Galactose-1-Phosphate Uridylyltransferase, EC 2.7.7.10, 2.7.7.64
   (2R,3R,4S,5R,6R)-3,4,5-trihydroxy-6-(hydroxymethyl)oxan-2-yl phosphate + proton + UTP ⇌ Diphosphate + UDP-D-galactose(2-)  (cytoplasm)
   Genes: 206672.9.peg.927

4. UDPglucose 4-Epimerase, EC 5.1.3.2
   UDPglucose ⇌ UDP-D-galactose(2-)  (cytoplasm)
   Genes: 206672.9.peg.1699 or 206672.9.peg.1726

5. UDPglucose-Hexose-1-Phosphate Uridylyltransferase, EC 2.7.7.12
   (2R,3R,4S,5R,6R)-3,4,5-trihydroxy-6-(hydroxymethyl)oxan-2-yl phosphate + UDPglucose ⇌ D-Glucose 1-phosphate + UDP-D-galactose(2-)  (cytoplasm)

6. UTP-Glucose-1-Phosphate Uridylyltransferase, EC 2.7.7.9
   D-Glucose 1-phosphate + proton + UTP ⇌ Diphosphate + UDPglucose  (cytoplasm)
   Genes: 206672.9.peg.436

Genes: 206672.9.peg.926, 206672.9.peg.927, 206672.9.peg.436, 206672.9.peg.1829, 206672.9.peg.678, 206672.9.peg.680, 206672.9.peg.878, 206672.9.peg.994, 206672.9.peg.1699, 206672.9.peg.1726